UTI89 (AuReMe/MeneVal): methanogenesis from acetate
Organism: an organism or community that the file does not name
3 reactions and 8 genes.

reaction | equation | compartment | EC | gene rule | PMID
1.2.7.4-RXN: xanthine dehydrogenase iron-sulfur binding subunit | carbon monoxide + H2O + 2 an oxidized ferredoxin [iron-sulfur] cluster <=> CO2 + 2 a reduced ferredoxin [iron-sulfur] cluster + 2 H+ | cytosol | - | (UTI89_C0876) or (UTI89_C3253) | -
ACETATEKIN-RXN: acetate kinase | ATP + acetate <=> ADP + acetyl phosphate | cytosol | - | (UTI89_C2579) or (UTI89_C3550) or (UTI89_C2052) | -
PHOSACETYLTRANS-RXN: phosphate acetyltransferase | phosphate + acetyl-CoA <=> acetyl phosphate + coenzyme A | cytosol | - | (UTI89_C2787) or (UTI89_C2782) or (UTI89_C2581) | -

Genes: UTI89_C0876, UTI89_C3253, UTI89_C2579, UTI89_C3550, UTI89_C2052, UTI89_C2787, UTI89_C2782, UTI89_C2581